# Nicotinate and nicotinamide metabolism - Klebsiella pneumoniae 32192
KEGG pathway kpne00760
Organism: Klebsiella pneumoniae 32192 (Prokaryotes > Bacteria > Enterobacteria > Klebsiella)
Genes are placed on KEGG's reference pathway by orthology. The organism may not use every step.
Class: Metabolism > Metabolism of cofactors and vitamins

## NAD biosynthesis, aspartate => quinolinate => NAD (module M00115, complete in this genome)
1. L-Aspartate => Iminoaspartate. L-Aspartate + Oxygen <=> Iminoaspartate + Hydrogen peroxide (R00481, EC 1.4.3.16). Catalysed by L-aspartate oxidase: KU54_006535. Alternatively: L-Aspartate + NAD+ <=> Iminoaspartate + NADH + H+ (R07410, EC 1.4.1.21). Catalysed by aspartate dehydrogenase: KU54_004280. Alternatively: L-Aspartate + NADP+ <=> Iminoaspartate + NADPH + H+ (R07407, EC 1.4.1.21). Catalysed by aspartate dehydrogenase: KU54_004280.
2. Iminoaspartate => Quinolinate. Quinolinate + 2 H2O + Orthophosphate <=> Iminoaspartate + Glycerone phosphate (R04292, EC 2.5.1.72). Catalysed by quinolinate synthase: KU54_018465.
3. Quinolinate => Nicotinate D-ribonucleotide. Nicotinate D-ribonucleotide + Diphosphate + CO2 <=> Quinolinate + 5-Phospho-alpha-D-ribose 1-diphosphate (R03348, EC 2.4.2.19). Catalysed by nicotinate-nucleotide pyrophosphorylase (carboxylating): KU54_022340.
4. Nicotinate D-ribonucleotide <=> Deamino-NAD+. ATP + Nicotinate D-ribonucleotide <=> Diphosphate + Deamino-NAD+ (R03005, EC 2.7.7.1, 2.7.7.18). Catalysed by nicotinate-nucleotide adenylyltransferase: KU54_018915; HTH-type transcriptional regulator, transcriptional repressor of NAD biosynthesis genes: KU54_022995.
5. Deamino-NAD+ => NAD+. ATP + Deamino-NAD+ + Ammonia <=> AMP + Diphosphate + NAD+ (R00189, EC 6.3.1.5). Catalysed by NAD+ synthase: nadE (KU54_015560).

## Further reactions
  Succinate semialdehyde => Succinate. Succinate semialdehyde + NAD+ + H2O <=> Succinate + NADH + H+ (R00713, EC 1.2.1.16, 1.2.1.24). Catalysed by succinate-semialdehyde dehydrogenase / glutarate-semialdehyde dehydrogenase: gabD (KU54_016705), KU54_023410, gabD (KU54_021560); succinate-semialdehyde dehydrogenase: KU54_013400.
  Succinate semialdehyde => Succinate. Succinate semialdehyde + NADP+ + H2O <=> Succinate + NADPH + H+ (R00714, EC 1.2.1.16, 1.2.1.79). Catalysed by succinate-semialdehyde dehydrogenase / glutarate-semialdehyde dehydrogenase: gabD, KU54_023410; succinate-semialdehyde dehydrogenase: KU54_013400.
  Nicotinate D-ribonucleotide <=> Nicotinate. Nicotinate D-ribonucleotide + Diphosphate + ADP + Orthophosphate <=> Nicotinate + 5-Phospho-alpha-D-ribose 1-diphosphate + ATP + H2O + H+ (R01724, EC 6.3.4.21). Catalysed by nicotinate phosphoribosyltransferase: KU54_017170.
  Nicotinate D-ribonucleotide => Nicotinate D-ribonucleoside. Nicotinate D-ribonucleotide + H2O <=> Nicotinate D-ribonucleoside + Orthophosphate (R03346, EC 3.1.3.5). Catalysed by 5'-nucleotidase: KU54_018785; 5'/3'-nucleotidase: surE (KU54_005555); 5'-nucleotidase / UDP-sugar diphosphatase: ushA (KU54_020440).
  Nicotinate D-ribonucleoside <=> Nicotinate. Nicotinate D-ribonucleoside + Orthophosphate <=> Nicotinate + alpha-D-Ribose 1-phosphate + H+ (R02295, EC 2.4.2.1). Catalysed by purine-nucleoside phosphorylase: deoD (KU54_023020).
  Deamino-NAD+ => Nicotinate D-ribonucleotide. Deamino-NAD+ + H2O <=> AMP + Nicotinate D-ribonucleotide (R03004, EC 3.6.1.22, 3.6.1.9). Catalysed by NAD+ diphosphatase: nudC (KU54_025530); nucleoside triphosphate diphosphatase: mazG (KU54_005450).
  Nicotinamide => Nicotinate. Nicotinamide + H2O <=> Nicotinate + Ammonia (R01268, EC 3.5.1.19). Catalysed by nicotinamidase/pyrazinamidase: KU54_015710.
  NAD+ => Nicotinamide D-ribonucleotide. NAD+ + H2O <=> AMP + Nicotinamide D-ribonucleotide (R00103, EC 3.6.1.22, 3.6.1.9). Catalysed by NAD+ diphosphatase: nudC; nucleoside triphosphate diphosphatase: mazG.
  Nicotinamide D-ribonucleotide <=> NAD+. ATP + Nicotinamide D-ribonucleotide <=> Diphosphate + NAD+ (R00137, EC 2.7.7.1, 2.7.7.18). Catalysed by nicotinate-nucleotide adenylyltransferase: KU54_018915; HTH-type transcriptional regulator, transcriptional repressor of NAD biosynthesis genes: KU54_022995.
  NAD+ => NADP+. ATP + NAD+ <=> ADP + NADP+ (R00104, EC 2.7.1.23). Catalysed by NAD+ kinase: ppnK (KU54_006335).
  NAD+ <=> NADP+. NADPH + NAD+ <=> NADP+ + NADH (R00112, EC 1.6.1.1). Catalysed by NAD(P) transhydrogenase: KU54_026255.
  NAD+ => Nicotinamide. NAD+ + Histone N6-acetyl-L-lysine + H2O <=> Nicotinamide + Histone-L-lysine + O-Acetyl-ADP-ribose + H+ (R10633, EC 2.3.1.286). Catalysed by NAD-dependent protein deacetylase/lipoamidase: KU54_016160.
  NAD+ => Nicotinamide. NAD+ + Protein N6-acetyl-L-lysine + H2O <=> Nicotinamide + Protein lysine + O-Acetyl-ADP-ribose + H+ (R10634, EC 2.3.1.286). Catalysed by NAD-dependent protein deacetylase/lipoamidase: KU54_016160.
  NAD+ <=> NADP+. NADPH + NAD+ + H+ <=> NADP+ + NADH + H+ (R13176, EC 7.1.1.1). Catalysed by proton-translocating NAD(P)+ transhydrogenase subunit alpha: pntA (KU54_014035); proton-translocating NAD(P)+ transhydrogenase subunit beta: pntB (KU54_014030).
  Nicotinamide D-ribonucleotide => Nicotinate D-ribonucleotide. Nicotinamide D-ribonucleotide + H2O <=> Nicotinate D-ribonucleotide + Ammonia (R02322, EC 3.5.1.42). Catalysed by nicotinamide-nucleotide amidase: KU54_005935.
  Nicotinamide D-ribonucleotide => Nicotinamide-beta-riboside. Nicotinamide D-ribonucleotide + H2O <=> Nicotinamide-beta-riboside + Orthophosphate (R02323, EC 3.1.3.5). Catalysed by 5'-nucleotidase: KU54_018785; 5'/3'-nucleotidase: surE; 5'-nucleotidase / UDP-sugar diphosphatase: ushA.
  Nicotinamide-beta-riboside <=> Nicotinamide. Nicotinamide-beta-riboside + Orthophosphate <=> Nicotinamide + alpha-D-Ribose 1-phosphate (R02294, EC 2.4.2.1). Catalysed by purine-nucleoside phosphorylase: deoD.
  Nicotinamide-beta-riboside => Nicotinamide D-ribonucleotide. ATP + Nicotinamide-beta-riboside <=> ADP + Nicotinamide D-ribonucleotide (R02324, EC 2.7.1.22). Catalysed by HTH-type transcriptional regulator, transcriptional repressor of NAD biosynthesis genes: KU54_022995.

## Modules complete in this genome
  NAD biosynthesis, aspartate => quinolinate => NAD (M00115)
